One subsystem of AGORA2 Bacillus cereus F837, a genome-scale metabolic model of Bacillus cereus F837, version 2.01: 4 reactions and 8 genes.

1. Diphosphomevalonate Decarboxylase, Cytosol
   (R)-5-Diphosphomevalonate + ATP → ADP + CO2 + Isopentenyl diphosphate + phosphate  (cytosol)
   Genes: WP_000252614.1

2. Isopentenyl-Diphosphate D-Isomerase, EC 5.3.3.2
   Isopentenyl diphosphate ⇌ Dimethylallyl diphosphate  (cytosol)
   Genes: BCF_RS07475

3. (2E,6E)-farnesyl-diphosphate diphosphate-lyase(alpha-farnesene-forming)
   Farnesyl diphosphate ⇌ alpha-Farnesene + Diphosphate  (cytosol)
   Genes: WP_001269398.1 or BCF_RS14175 or WP_001269368.1 or BCF_RS07560

4. Mevalonate Kinase (ATP) Cytosol
   ATP + (R)-mevalonate → (R)-5-phosphonatomevalonate(3-) + ADP + H+  (cytosol)
   Genes: BCF_RS03950 or WP_001246647.1

Genes: WP_000252614.1, WP_001269398.1, BCF_RS14175, WP_001269368.1, BCF_RS07560, BCF_RS07475, BCF_RS03950, WP_001246647.1

Subsystem: Squalene and cholesterol synthesis